Reactions with no subsystem in Desulfurococcus kamchatkensis (strain 1221n / DSM 18924) (part 2 of 2)
Subsystem of Path2Models BMID000000141539, a genome-scale metabolic model of Desulfurococcus kamchatkensis (strain 1221n / DSM 18924). It holds 235 reactions and 150 genes.

105. MNXR20777_i, EC 6.5.1.4
   diphosphate(3-) + Cyclic-Phosphate-Terminated-RNAs + AMP <-> 3-Prime-Phosphate-Terminated-RNAs + ATP  (intracellular)
   Genes: MetaCyc_GHYH_1325_MONOMER

106. MNXR61937_i, EC 6.5.1.1
   diphosphate(3-) + AMP + deoxyribonucleotide <-> deoxyribonucleotide + ATP + (deoxynucleotides)(m)  (intracellular)
   Genes: MetaCyc_GHYH_283_MONOMER

107. diphosphate phosphohydrolase (MNXR4373_i), EC 3.6.1.1
   H(+) + 2 phosphate <-> diphosphate(3-) + H2O  (intracellular)
   Genes: MetaCyc_GHYH_1061_MONOMER

108. MNXR24114_i, EC 2.7.7.63
   H(+) + an apo glycine-cleavage complex H protein + lipoate + ATP <-> diphosphate(3-) + AMP + a [glycine-cleavage complex H protein] N6-lipoyl-L-lysine  (intracellular)
   Genes: MetaCyc_GHYH_79_MONOMER

109. MNXR62758_i, EC 2.7.7.63
   AMP + a [glycine-cleavage complex H protein] N6-lipoyl-L-lysine <-> an apo glycine-cleavage complex H protein + lipoyl-AMP(1-)  (intracellular)
   Genes: MetaCyc_GHYH_79_MONOMER

110. MNXR63595_i, EC 2.7.7.63
   AMP + a [lipoyl-carrier protein] N6-lipoyl-L-lysine <-> lipoyl-AMP(1-) + lipoylprotein  (intracellular)
   Genes: MetaCyc_GHYH_79_MONOMER

111. MNXR20176_i, EC 6.3.4.15
   a biotinylated [BCCP monomer] + diphosphate(3-) + AMP <-> a [biotin-carboxyl-carrier protein monomer] + ATP + biotin  (intracellular)
   Genes: MetaCyc_GHYH_765_MONOMER

112. MNXR24304_i, EC 2.1.3.-
   diphosphate(3-) + AMP + MONOMER0-4166 + phosphate <-> carbamoyl phosphate(2-) + EG10487-MONOMER + ATP  (intracellular)
   Genes: MetaCyc_GHYH_425_MONOMER

113. MNXR23556_i, EC 2.1.3.-
   carbamoyl phosphate(2-) + L-canaline <-> O-ureidohomoserine + phosphate  (intracellular)
   Genes: MetaCyc_GHYH_121_MONOMER or MetaCyc_GHYH_141_MONOMER

114. MNXR64075_i, EC 1.1.1.100
   H(+) + a cis,cis-delta11,23-3-oxo-C42:2-[acp] + NADPH <-> a cis,cis-delta11,23-3-hydroxyC42:2-[acp] + NADP(+)  (intracellular)
   Genes: MetaCyc_GHYH_1449_MONOMER

115. MNXR23874_i, EC 1.1.1.100
   H(+) + NADPH + a 3-oxo-dodecanoyl-[acp] <-> a (R)-3-hydroxydodecanoyl-[acp] + NADP(+)  (intracellular)
   Genes: MetaCyc_GHYH_1449_MONOMER

116. MNXR64058_i, EC 1.1.1.100
   H(+) + a cis,cis-delta5,17-3-oxo-C36:2-[acp] + NADPH <-> a cis,cis-delta5,17-3-hydroxyC36:2[acp] + NADP(+)  (intracellular)
   Genes: MetaCyc_GHYH_1449_MONOMER

117. MNXR64025_i, EC 1.1.1.100
   H(+) + a cis,cis-delta17,35-3-oxo-C54:2-[acp] + NADPH <-> a cis,cis-delta17,35-3-hydroxyC54:2-[acp] + NADP(+)  (intracellular)
   Genes: MetaCyc_GHYH_1449_MONOMER

118. MNXR23871_i, EC 1.1.1.100
   H(+) + NADPH + a 3-oxo-decanoyl-[acp] <-> NADP(+) + an (R)-3-hydroxydecanoyl-[acp]  (intracellular)
   Genes: MetaCyc_GHYH_1449_MONOMER

119. MNXR64037_i, EC 1.1.1.100
   H(+) + a cis,cis-delta9,21-3-oxo-C40:2-[acp] + NADPH <-> a cis,cis-delta9,21-3-hydroxyC40:2-[acp] + NADP(+)  (intracellular)
   Genes: MetaCyc_GHYH_1449_MONOMER

120. MNXR23868_i, EC 1.1.1.100
   H(+) + NADPH + a 3-oxo-octanoyl-[acp] <-> a (R)-3-hydroxyoctanoyl-[acp] + NADP(+)  (intracellular)
   Genes: MetaCyc_GHYH_1449_MONOMER

121. MNXR24442_i, EC 1.1.1.100
   NADPH + a 3-oxo-behenoyl-[acp] <-> NADP(+) + a (R)-3-hydroxybehenoyl-[acp]  (intracellular)
   Genes: MetaCyc_GHYH_1449_MONOMER

122. MNXR64011_i, EC 1.1.1.100
   H(+) + a cis,cis-delta13,31-3-oxo-C50:2-[acp] + NADPH <-> a cis,cis-delta13,31-3-hydroxy C50:2-[acp] + NADP(+)  (intracellular)
   Genes: MetaCyc_GHYH_1449_MONOMER

123. MNXR24130_i, EC 1.1.1.100
   H(+) + a 3-oxo-cis-Δ5-dodecenoyl-[acp] + NADPH <-> a 3R-hydroxy cis Δ5-dodecenoyl-[acp] + NADP(+)  (intracellular)
   Genes: MetaCyc_GHYH_1449_MONOMER

124. MNXR23878_i, EC 1.1.1.100
   H(+) + NADPH + a 3-oxo-myristoyl-[acp] <-> NADP(+) + an (3R)-3-hydroxymyristoyl-[acp]  (intracellular)
   Genes: MetaCyc_GHYH_1449_MONOMER

125. MNXR64052_i, EC 1.1.1.100
   H(+) + a cis-delta7-3-oxo-C26:1-[acp] + NADPH <-> a cis-delta7-3-hydroxyC26:1-[acp] + NADP(+)  (intracellular)
   Genes: MetaCyc_GHYH_1449_MONOMER

126. MNXR64073_i, EC 1.1.1.100
   H(+) + a cis,cis-delta9,27-3-oxo-C46:2-[acp] + NADPH <-> a cis,cis-delta9,27-3-hydroxyC46:2-[acp] + NADP(+)  (intracellular)
   Genes: MetaCyc_GHYH_1449_MONOMER

127. MNXR64065_i, EC 1.1.1.100
   H(+) + a cis,cis-delta15,27-3-oxo-C46:2-[acp] + NADPH <-> a cis,cis-delta15,27-3-hydroxyC46:2-[acp] + NADP(+)  (intracellular)
   Genes: MetaCyc_GHYH_1449_MONOMER

128. MNXR64059_i, EC 1.1.1.100
   H(+) + a cis,cis-delta19,37-3-oxo-C56:2-[acp] + NADPH <-> a cis,cis-delta19,37-3-hydroxy-C56:2-[acp] + NADP(+)  (intracellular)
   Genes: MetaCyc_GHYH_1449_MONOMER

129. MNXR64051_i, EC 1.1.1.100
   H(+) + a cis-delta15-3-oxo-C34:1-[acp] + NADPH <-> a cis-delta15-3-hydroxyC34:1-[acp] + NADP(+)  (intracellular)
   Genes: MetaCyc_GHYH_1449_MONOMER

130. MNXR64039_i, EC 1.1.1.100
   H(+) + a cis-delta13-3-oxo-C32:1-[acp] + NADPH <-> a cis-delta13-3-hydroxyC32:1-[acp] + NADP(+)  (intracellular)
   Genes: MetaCyc_GHYH_1449_MONOMER

131. MNXR23888_i, EC 1.1.1.100
   H(+) + a 3-oxo-petroslinoyl-[acp] + NADPH <-> a (R)-3-hydroxypetroselinoyl-[acp] + NADP(+)  (intracellular)
   Genes: MetaCyc_GHYH_1449_MONOMER

132. MNXR21506_i, EC 1.1.1.100
   H(+) + a 3-oxo-glutaryl-[acp] methyl ester + NADPH <-> a 3R-hydroxyglutaryl-[acp] methyl ester + NADP(+)  (intracellular)
   Genes: MetaCyc_GHYH_1449_MONOMER

133. MNXR64079_i, EC 1.1.1.100
   H(+) + a cis,cis-delta17,29-3-oxo-C48:2-[acp] + NADPH <-> a cis,cis-delta17,29-3-hydroxyC48:2-[acp] + NADP(+)  (intracellular)
   Genes: MetaCyc_GHYH_1449_MONOMER

134. MNXR64035_i, EC 1.1.1.100
   H(+) + a cis-delta9-3-oxo-C28:1-[acp] + NADPH <-> a cis-delta9-3-hydroxyC28:1-[acp] + NADP(+)  (intracellular)
   Genes: MetaCyc_GHYH_1449_MONOMER

135. MNXR64021_i, EC 1.1.1.100
   H(+) + a cis-delta11-3-oxo-C30:1-[acp] + NADPH <-> a cis-delta11-3-hydroxyC30:1-[acp] + NADP(+)  (intracellular)
   Genes: MetaCyc_GHYH_1449_MONOMER

136. MNXR23882_i, EC 1.1.1.100
   H(+) + NADPH + a 3-oxo-palmitoyl-[acp] <-> an (R)-3-hydroxypalmitoyl-[acp] + NADP(+)  (intracellular)
   Genes: MetaCyc_GHYH_1449_MONOMER

137. MNXR64043_i, EC 1.1.1.100
   H(+) + a cis-delta21-3-oxo-C40:1-[acp] + NADPH <-> a cis-delta21-3-hydroxyC40:1-[acp] + NADP(+)  (intracellular)
   Genes: MetaCyc_GHYH_1449_MONOMER

138. MNXR64012_i, EC 1.1.1.100
   H(+) + a cis-delta19-3-oxo-C38:1-[acp] + NADPH <-> a cis-delta19-3-hydroxyC38:1-[acp] + NADP(+)  (intracellular)
   Genes: MetaCyc_GHYH_1449_MONOMER

139. MNXR64031_i, EC 1.1.1.100
   H(+) + a cis,cis-delta13,25-3-oxo-C44:2-[acp] + NADPH <-> a cis,cis-delta13,25-3-hydroxyC44:2-[acp] + NADP(+)  (intracellular)
   Genes: MetaCyc_GHYH_1449_MONOMER

140. MNXR23892_i, EC 1.1.1.100
   H(+) + a 3-oxo-cis-vaccenoyl-[acp] + NADPH <-> a (R)-3-hydroxy-cis-vaccenoyl-[acp] + NADP(+)  (intracellular)
   Genes: MetaCyc_GHYH_1449_MONOMER

141. MNXR20965_i, EC 1.1.1.100
   H(+) + a 3-oxo-cis-Δ7-tetradecenoyl-[acp] + NADPH <-> a 3R-hydroxy cis Δ7-tetradecenoyl-[acp] + NADP(+)  (intracellular)
   Genes: MetaCyc_GHYH_1449_MONOMER

142. MNXR64091_i, EC 1.1.1.100
   H(+) + a cis,cis-delta19,31-3-oxo-C50:2-[acp] + NADPH <-> a cis,cis-delta19,31-3-hydroxyC50:2-[acp] + NADP(+)  (intracellular)
   Genes: MetaCyc_GHYH_1449_MONOMER

143. MNXR64085_i, EC 1.1.1.100
   H(+) + a cis,cis-delta11,29-3-oxo-C48:2-[acp] + NADPH <-> a cis,cis-delta11,29-3-hydroxy C48:2-[acp] + NADP(+)  (intracellular)
   Genes: MetaCyc_GHYH_1449_MONOMER

144. MNXR64074_i, EC 1.1.1.100
   H(+) + a cis,cis-delta21,39-3-oxo-C58:2-[acp] + NADPH <-> a cis,cis-delta21,39-3-hydroxyC58:2-[acp] + NADP(+)  (intracellular)
   Genes: MetaCyc_GHYH_1449_MONOMER

145. MNXR64040_i, EC 1.1.1.100
   H(+) + a cis,cis-delta7,19-3-oxo-C38:2-[acp] + NADPH <-> a cis,cis-delta7,19-3-hydroxyC38:2-[acp] + NADP(+)  (intracellular)
   Genes: MetaCyc_GHYH_1449_MONOMER

146. MNXR21510_i, EC 1.1.1.100
   H(+) + a 3-oxo-pimelyl-[acp] methyl ester + NADPH <-> a 3R-hydroxypimelyl-[acp] methyl ester + NADP(+)  (intracellular)
   Genes: MetaCyc_GHYH_1449_MONOMER

147. MNXR64024_i, EC 1.1.1.100
   H(+) + a cis,cis-delta5,23-3-oxo-C42:2-[acp] + NADPH <-> a cis,cis-delta5,23-3-hydroxyC42:2-[acp] + NADP(+)  (intracellular)
   Genes: MetaCyc_GHYH_1449_MONOMER

148. MNXR64017_i, EC 1.1.1.100
   H(+) + a cis,cis-delta15,33-3-oxo-C52:2-[acp] + NADPH <-> a cis,cis-delta15,33-3-hydroxy C52:2-[acp] + NADP(+)  (intracellular)
   Genes: MetaCyc_GHYH_1449_MONOMER

149. MNXR23932_i, EC 1.1.1.100
   H(+) + a 3-oxo-stearoyl-[acp] + NADPH <-> a (R)-3-hydroxystearoyl-[acp] + NADP(+)  (intracellular)
   Genes: MetaCyc_GHYH_1449_MONOMER

150. MNXR64080_i, EC 1.1.1.100
   H(+) + a cis-delta5-3-oxo-C24:1-[acp] + NADPH <-> a cis-delta5-3-hydroxyC24:1-[acp] + NADP(+)  (intracellular)
   Genes: MetaCyc_GHYH_1449_MONOMER

151. MNXR64056_i, EC 1.1.1.100
   H(+) + a cis,cis-delta7,25-3-oxo-C44:2-[acp] + NADPH <-> a cis,cis-delta7,25-3-hydroxyC44:2-[acp] + NADP(+)  (intracellular)
   Genes: MetaCyc_GHYH_1449_MONOMER

152. MNXR62742_i, EC 1.1.1.100
   H(+) + NADPH + a 3-oxo-docosapentaenoyl [acp] <-> NADP(+) + 3R-hydroxy-docosapentaenoyl [acp]  (intracellular)
   Genes: MetaCyc_GHYH_1449_MONOMER

153. MNXR20969_i, EC 1.1.1.100
   H(+) + a 3-oxo-cis-Δ9-hexadecenoyl-[acp] + NADPH <-> a 3R-hydroxy cis Δ9-hexadecenoyl-[acp] + NADP(+)  (intracellular)
   Genes: MetaCyc_GHYH_1449_MONOMER

154. MNXR23864_i, EC 1.1.1.100
   H(+) + NADPH + a 3-oxo-hexanoyl-[acp] <-> an (R)-3-hydroxyhexanoyl-[acp] + NADP(+)  (intracellular)
   Genes: MetaCyc_GHYH_1449_MONOMER

155. MNXR64086_i, EC 1.1.1.100
   H(+) + a cis-delta17-3-oxo-C36:1-[acp] + NADPH <-> a cis-delta17-3-hydroxyC36:1-[acp] + NADP(+)  (intracellular)
   Genes: MetaCyc_GHYH_1449_MONOMER

156. MNXR62733_i, EC 1.1.1.100
   H(+) + NADPH + 3-oxo-eicosatrienoyl-CoA <-> NADP(+) + 3-hydroxy-eicosatrienoyl-CoA  (intracellular)
   Genes: MetaCyc_GHYH_1449_MONOMER

157. MNXR23861_i, EC 1.1.1.100
   H(+) + NADPH + an acetoacetyl-[acp] <-> NADP(+) + a (R)-3-hydroxybutanoyl-[acp]  (intracellular)
   Genes: MetaCyc_GHYH_1449_MONOMER

158. MNXR19616_i, EC 1.1.1.100
   H(+) + NADPH + a 3-oxoacyl-[acp] <-> NADP(+) + a (3R)-3-hydroxyacyl-[acyl-carrier protein]  (intracellular)
   Genes: MetaCyc_GHYH_1449_MONOMER

159. MNXR24255_i
   beta-D-ribose <-> aldehydo-D-ribose  (intracellular)

160. MNXR5507_i, EC 3.2.2.-
   H2O + cytidine <-> aldehydo-D-ribose + cytosine  (intracellular)

161. MNXR37313_i
   beta-D-glucose 1-phosphate(2-) <-> alpha-D-glucose 1-phosphate(2-)  (intracellular)

162. 1,4-alpha-D-Glucan:orthophosphate alpha-D-glucosyltransferase (MNXR59286_i), EC 2.4.1.1
   linear maltodextrin + phosphate <-> linear maltodextrin + alpha-D-glucose 1-phosphate(2-)  (intracellular)
   Genes: MetaCyc_GHYH_191_MONOMER

163. MNXR62566_i, EC 2.4.1.25
   linear maltodextrin + alpha-D-glucose <-> linear maltodextrin + beta-maltose  (intracellular)
   Genes: MetaCyc_GHYH_355_MONOMER

164. MNXR63227_i, EC 3.2.1.68
   H2O + glycogen <-> linear maltodextrin  (intracellular)

165. MNXR61837_i, EC 5.4.99.15
   linear maltodextrin <-> a maltooligosyl-trehalose  (intracellular)

166. MNXR61690_i, EC 3.2.1.141
   alpha,alpha-trehalose + linear maltodextrin <-> a maltooligosyl-trehalose  (intracellular)
   Genes: MetaCyc_GHYH_353_MONOMER or MetaCyc_GHYH_354_MONOMER

167. MNXR62565_i, EC 3.2.1.-
   starch + H2O <-> D-glucopyranose + linear maltodextrin + beta-maltose  (intracellular)
   Genes: MetaCyc_GHYH_353_MONOMER or MetaCyc_GHYH_354_MONOMER

168. MNXR39730_i, EC 2.4.1.25
   beta-D-glucose + alpha-maltotetraose <-> alpha-maltotriose + beta-maltose  (intracellular)

169. MNXR39720_i, EC 3.2.1.20
   H2O + alpha-maltotriose <-> beta-maltose + alpha-D-glucose  (intracellular)
   Genes: MetaCyc_GHYH_589_MONOMER

170. MNXR61672_i, EC 3.2.1.1
   starch + H2O <-> glucose + beta-maltose  (intracellular)
   Genes: MetaCyc_GHYH_353_MONOMER or MetaCyc_GHYH_354_MONOMER

171. MNXR62020_i, EC 3.2.1.20
   H2O + alpha-D-glucose <-> alpha-D-glucose + alpha-D-glucose  (intracellular)
   Genes: MetaCyc_GHYH_589_MONOMER

172. MNXR14493_i, EC 3.2.1.107, 3.2.1.20, 3.2.1.22, 3.2.1.48, 3.2.1.84
   H2O + alpha-maltose <-> 2 alpha-D-glucose  (intracellular)
   Genes: MetaCyc_GHYH_589_MONOMER

173. MNXR61734_i, EC 3.2.1.1, 3.2.1.98
   H2O + alpha-D-glucose <-> alpha-maltohexaose + alpha-D-glucose  (intracellular)
   Genes: MetaCyc_GHYH_353_MONOMER or MetaCyc_GHYH_354_MONOMER

174. MNXR61869_i, EC 3.2.1.1
   H2O + alpha-D-glucose <-> alpha-maltopentaose + alpha-D-glucose  (intracellular)
   Genes: MetaCyc_GHYH_353_MONOMER or MetaCyc_GHYH_354_MONOMER

175. MNXR14470_i, EC 3.2.1.-, 3.2.1.20, 3.2.1.3
   H2O + nigerose <-> 2 alpha-D-glucose  (intracellular)
   Genes: MetaCyc_GHYH_257_MONOMER

176. MNXR39737_i, EC 2.4.1.1
   alpha-maltotriose + alpha-D-glucose 1-phosphate(2-) <-> alpha-maltotetraose + phosphate  (intracellular)

177. MNXR63884_i, EC 3.2.1.33
   H2O + limit dextrin <-> alpha-maltotetraose + a debranched limit dextrin  (intracellular)

178. MNXR59098_i, EC 3.2.1.135, 3.2.1.41, 3.2.1.54
   H2O + pullulans <-> alpha-maltotriose  (intracellular)
   Genes: MetaCyc_GHYH_277_MONOMER

179. D-Glucose-1-phosphate phosphohydrolase (MNXR33042_i), EC 3.1.3.10
   H2O + alpha-D-glucose 1-phosphate(2-) <-> D-glucopyranose + phosphate  (intracellular)

180. MNXR61973_i, EC 2.4.1.1
   limit dextrin + alpha-D-glucose 1-phosphate(2-) <-> glycogen + phosphate  (intracellular)

181. MNXR21891_i, EC 3.1.4.-
   H2O + ADP ribose 1'',2''-cyclic phosphate <-> H(+) + ADP-D-ribose 1''-phosphate(4-)  (intracellular)

182. MNXR9408_i, EC 3.1.3.84
   H2O + ADP-D-ribose 1''-phosphate(4-) <-> ADP-D-ribose + phosphate  (intracellular)

183. MNXR61737_i, EC 3.2.2.17
   a DNA containing pyrimidine dimer + H2O <-> a DNA containing abasic site  (intracellular)
   Genes: MetaCyc_GHYH_873_MONOMER

184. MNXR20028_i, EC 4.2.99.18
   a 3'-terminal unsaturated sugar + a 5'-phosphopolynucleotide <-> a DNA containing abasic site  (intracellular)
   Genes: MetaCyc_GHYH_333_MONOMER or MetaCyc_GHYH_671_MONOMER

185. MNXR56429_i, EC 3.1.3.3
   H(+) + serine zwitterion + phosphate <-> H(+) + O-phosphonatooxyserine(2-) + H2O  (intracellular)
   Genes: MetaCyc_GHYH_816_MONOMER

186. MNXR61929_i, EC 4.1.99.3
   cyclobutadipyrimidine <-> DNA-Adjacent-Pyrimidines  (intracellular)
   Genes: MetaCyc_GHYH_814_MONOMER

187. MNXR21029_i, EC 4.1.99.13
   (6-4) photoproduct (in DNA) <-> DNA-Adjacent-Pyrimidines  (intracellular)
   Genes: MetaCyc_GHYH_814_MONOMER

188. MNXR61590_i, EC 2.4.1.82
   myo-inositol + raffinose <-> sucrose + galactinol  (intracellular)
   Genes: MetaCyc_GHYH_718_MONOMER

189. MNXR19655_i, EC 3.1.22.4
   DNA combined with exogenous DNA to form a recombinational junction <-> resolution of recombinational junction formation of two intact strands  (intracellular)
   Genes: MetaCyc_GHYH_642_MONOMER

190. ATP:D-hexose 6-phosphotransferase (MNXR11794_i), EC 2.7.1.1
   H(+) + D-hexose 6-phosphate + ADP <-> D-hexose + ATP  (intracellular)
   Genes: MetaCyc_GHYH_553_MONOMER

191. glycinamide ribonucleotide transformylase (MNXR2552_i), EC 2.1.2.-
   H(+) + N(2)-formyl-N(1)-(5-phospho-D-ribosyl)glycinamide(2-) + ADP + phosphate <-> ATP + formate + N(1)-(5-phospho-D-ribosyl)glycinamide(1-)  (intracellular)
   Genes: MetaCyc_GHYH_532_MONOMER

192. MNXR63855_i, EC 2.8.3.16
   formate + oxalyl-CoA(5-) <-> oxalate(2-) + formyl-CoA  (intracellular)
   Genes: MetaCyc_GHYH_199_MONOMER

193. MNXR55880_i, EC 5.3.1.n2
   D-ribulose 1,5-bisphosphate(4-) <-> alpha-D-ribose 1,5-bisphosphate  (intracellular)

194. MNXR63621_i
   adenine + alpha-D-ribose 1,5-bisphosphate <-> AMP + phosphate  (intracellular)
   Genes: MetaCyc_GHYH_162_MONOMER

195. MNXR61799_i, EC 3.4.23.36
   a prolipoprotein + H2O <-> a cleaved lipoprotein signal peptide + lipoprotein  (intracellular)
   Genes: MetaCyc_GHYH_895_MONOMER or MetaCyc_GHYH_1489_MONOMER

196. MNXR63873_i, EC 2.7.7.-
   single-stranded DNA <-> a short RNA Segment  (intracellular)
   Genes: MetaCyc_GHYH_908_MONOMER or MetaCyc_GHYH_1332_MONOMER or MetaCyc_GHYH_1469_MONOMER

197. MNXR9190_i, EC 5.4.99.25
   a tRNA pseudouridine55 <-> a tRNA uridine55  (intracellular)
   Genes: MetaCyc_GHYH_1456_MONOMER

198. MNXR61729_i, EC 3.2.1.89
   H2O + a plant arabinogalactan type I <-> a galactotetraose  (intracellular)
   Genes: MetaCyc_GHYH_411_MONOMER

199. MNXR22117_i, EC 3.2.1.23
   H2O + XLXG xyloglucan oligosaccharide <-> beta-D-galactose + XXXG xyloglucan oligosaccharide  (intracellular)
   Genes: MetaCyc_GHYH_407_MONOMER

200. MNXR22118_i, EC 3.2.1.23
   2 H2O + XLLG xyloglucan oligosaccharide <-> 2 beta-D-galactose + XXXG xyloglucan oligosaccharide  (intracellular)
   Genes: MetaCyc_GHYH_407_MONOMER

201. MNXR61892_i, EC 3.2.1.108, 3.2.1.23
   H2O + alpha-lactose <-> beta-D-glucose + beta-D-galactose  (intracellular)
   Genes: MetaCyc_GHYH_407_MONOMER

202. 3-Ketolactose galactohydrolase (MNXR59713_i), EC 3.2.1.23
   H2O + 3'-ketolactose <-> beta-D-glucose + 3-keto-beta-D-galactose  (intracellular)
   Genes: MetaCyc_GHYH_407_MONOMER

203. MNXR22116_i, EC 3.2.1.23
   H2O + XXLG xyloglucan oligosaccharide <-> beta-D-galactose + XXXG xyloglucan oligosaccharide  (intracellular)
   Genes: MetaCyc_GHYH_407_MONOMER

204. MNXR61701_i, EC 3.2.1.23
   H2O + a beta-D-galactoside <-> beta-D-galactose + a non galactosylated galactose acceptor  (intracellular)
   Genes: MetaCyc_GHYH_407_MONOMER

205. MNXR63914_i, EC 3.2.1.-
   alpha-lactose <-> beta-(1->6)-galactobiose  (intracellular)
   Genes: MetaCyc_GHYH_407_MONOMER

206. MNXR22478_i, EC 3.2.1.1
   starch + H2O <-> a large-branched glucan  (intracellular)
   Genes: MetaCyc_GHYH_353_MONOMER or MetaCyc_GHYH_354_MONOMER

207. MNXR22479_i, EC 3.2.1.41
   a large-branched glucan + H2O <-> a long-linear glucan  (intracellular)
   Genes: MetaCyc_GHYH_277_MONOMER

208. MNXR22480_i, EC 3.2.1.1
   H2O + a long-linear glucan <-> a short glucan  (intracellular)
   Genes: MetaCyc_GHYH_353_MONOMER or MetaCyc_GHYH_354_MONOMER

209. MNXR19665_i, EC 3.1.26.5
   a tRNA precursor with a 5' extension and a short 3' extension <-> a single-stranded RNA + a tRNA precursor with a short 3' extension  (intracellular)
   Genes: MetaCyc_GHYH_1143_MONOMER or MetaCyc_GHYH_1200_MONOMER or MetaCyc_GHYH_1371_MONOMER

210. MNXR24308_i, EC 3.1.26.5
   a tRNA precursor with a 5' extension <-> a single-stranded RNA + an uncharged tRNA  (intracellular)
   Genes: MetaCyc_GHYH_1143_MONOMER

211. MNXR49336_i, EC 5.2.1.8
   peptidylproline (ω = 180) <-> peptidylproline (ω = 0)  (intracellular)
   Genes: MetaCyc_GHYH_1330_MONOMER

212. MNXR63891_i, EC 4.1.2.5
   2-amino-3-hydroxybutanoic acid <-> glycine + acetaldehyde  (intracellular)
   Genes: MetaCyc_GHYH_304_MONOMER

213. MNXR21947_i, EC 2.4.2.-
   7-cyano-7-deazaguanine + guanine at position 15 of an archaeal tRNA <-> preQ0 at position 15 of an archaeal tRNA + guanine  (intracellular)
   Genes: MetaCyc_GHYH_1296_MONOMER

214. MNXR24137_i, EC 3.2.2.27
   uracil + an AP(apurinic or apyrimidinic) site created by glycosylic bond cleavage <-> a DNA with uracil  (intracellular)
   Genes: MetaCyc_GHYH_285_MONOMER

215. MNXR20040_i, EC 5.99.1.2
   a negatively supercoiled DNA <-> a relaxed DNA  (intracellular)
   Genes: MetaCyc_GHYH_1059_MONOMER or MetaCyc_GHYH_1253_MONOMER or MetaCyc_GHYH_1254_MONOMER

216. MNXR49662_i, EC 3.2.1.4
   cellodextrin <-> cellulose + H2O  (intracellular)
   Genes: MetaCyc_GHYH_257_MONOMER

217. MNXR57105_i, EC 2.7.7.37
   H(+) + alpha-D-hexose 1-phosphate(2-) + ribonucleoside diphosphate <-> a nucleotide diphosphate-aldose + phosphate  (intracellular)
   Genes: MetaCyc_GHYH_839_MONOMER or MetaCyc_GHYH_1167_MONOMER

218. MNXR63330_i, EC 2.7.7.37
   H(+) + UDP + beta-L-arabinose 1-phosphate(2-) <-> UDP-L-arabinose(2-) + phosphate  (intracellular)
   Genes: MetaCyc_GHYH_839_MONOMER or MetaCyc_GHYH_1167_MONOMER

219. MNXR62606_i, EC 3.1.1.29
   H2O + Asn-tRNA(Asn) <-> 2 H(+) + L-asparagine zwitterion + tRNA(Asn)  (intracellular)
   Genes: MetaCyc_GHYH_1102_MONOMER

220. MNXR61873_i, EC 3.1.1.29
   H2O + N-substituted aminoacyl-tRNA <-> an N-substituted amino acid + polynucleotide  (intracellular)
   Genes: MetaCyc_GHYH_1102_MONOMER

221. MNXR48354_i, EC 5.4.99.12
   a tRNA pseudouridine38-40 <-> a tRNA uridine38-40  (intracellular)
   Genes: MetaCyc_GHYH_1101_MONOMER

222. Itaconate:CoA ligase (GDP-forming) (MNXR55661_i), EC 6.2.1.4
   H(+) + CoA + itaconate(2-) + GTP <-> itaconyl-CoA(5-) + GDP(2-) + phosphate  (intracellular)
   Genes: MetaCyc_GHYH_1063_MONOMER or MetaCyc_GHYH_1064_MONOMER

223. MNXR64188_i, EC 6.2.1.4
   H(+) + CoA + succinate(2-) + GTP <-> GDP(2-) + phosphate + succinyl-CoA  (intracellular)
   Genes: MetaCyc_GHYH_1063_MONOMER or MetaCyc_GHYH_1064_MONOMER

224. MNXR64187_i, EC 6.2.1.5
   ADP + phosphate + succinyl-CoA <-> CoA + succinate(2-) + ATP  (intracellular)
   Genes: MetaCyc_GHYH_1063_MONOMER or MetaCyc_GHYH_1064_MONOMER

225. MNXR52112_i, EC 1.3.5.4
   succinate(2-) + a menaquinone <-> a menaquinol + fumarate(2-)  (intracellular)

226. MNXR19648_i, EC 3.1.21.2
   an AP(apurinic or apyrimidinic) site created by glycosylic bond cleavage <-> AP site removed from DNA  (intracellular)
   Genes: MetaCyc_GHYH_1004_MONOMER

227. MNXR20180_i, EC 1.3.8.1
   crotonoyl-CoA(4-) + a reduced electron-transfer flavoprotein <-> an oxidized electron-transfer flavoprotein + butanoyl-CoA  (intracellular)

228. MNXR20666_i, EC 3.1.3.48
   H2O + a protein-L-tyrosine phosphate <-> a [protein]-L-tyrosine + phosphate  (intracellular)
   Genes: MetaCyc_GHYH_582_MONOMER

229. BIOMASS_REACTION
   glycine + L-tyrosine zwitterion + L-aspartate(1-) + L-lysinium(1+) + L-threonine zwitterion + L-isoleucine zwitterion + L-leucine zwitterion + L-valine zwitterion + L-argininium(1+) + L-asparagine zwitterion + glutamate(1-) + L-glutamine zwitterion + L-proline + L-histidine zwitterion + L-alanine zwitterion + L-serine + L-cysteine zwitterion + L-methionine zwitterion + L-phenylalanine + L-tryptophan zwitterion + AMP + GMP(3-) + CMP + UMP(2-) + dAMP + dGMP(2-) + dCMP(2-) + dTMP + glycogen + ATP -> ADP + phosphate + biomass  (biomass)

230. MNXR19827_i, EC 3.4.11.-, 3.4.11.2, 3.4.21.-
   polypeptide <-> 2 polypeptide  (intracellular)
   Genes: MetaCyc_GHYH_452_MONOMER

231. ATP:protein phosphotransferase (MNXR59119_i), EC 2.7.1.13, 2.7.11.1, 2.7.11.10, 2.7.11.11, 2.7.11.12, 2.7.11.13, 2.7.11.17, 2.7.11.21, 2.7.11.22, 2.7.11.24, 2.7.11.25, 2.7.11.30, 2.7.11.8, 2.7.11.9, 2.7.12.1, 2.7.12.2
   ATP + protein polypeptide chain <-> a phosphoprotein + ADP  (intracellular)
   Genes: MetaCyc_GHYH_925_MONOMER

232. Phosphoprotein phosphohydrolase (MNXR59120_i), EC 3.1.3.16
   H2O + a phosphoprotein <-> protein polypeptide chain + phosphate  (intracellular)
   Genes: MetaCyc_GHYH_582_MONOMER

233. MNXR62119_i, EC 1.17.4.-
   CDP + an oxidized NrdH glutaredoxin-like protein <-> H2O + dCDP + a reduced NrdH glutaredoxin-like protein  (intracellular)

234. MNXR63986_i, EC 1.17.4.-
   UDP + a reduced NrdH glutaredoxin-like protein <-> H2O + dUDP + an oxidized NrdH glutaredoxin-like protein  (intracellular)

235. MNXR63987_i, EC 1.17.4.-
   H2O + dADP + an oxidized NrdH glutaredoxin-like protein <-> ADP + a reduced NrdH glutaredoxin-like protein  (intracellular)